Pathway: Flagellar assembly - Bacillus spizizenii TU-B-10
KEGG pathway bst02040
Organism: Bacillus spizizenii TU-B-10 (Prokaryotes > Bacteria > Bacilli > Bacillus)
Derived from the reference map by orthology, which does not show that the pathway is active here.
Class: Cellular Processes > Cell motility

[Genes]
* fliE (GYO_1974): flagellar hook-basal body complex protein [K02408]
* fliF (GYO_1975): flagellar M-ring protein FliF [K02409]
* fliG (GYO_1976): flagellar motor switch protein FliG [K02410]
* GYO_1977: putative flagellar assembly protein FliH [K02411]
* fliI (GYO_1978): flagellar protein export ATPase FliI [K02412; EC 7.4.2.8]
* fliJ (GYO_1979): flagellar export protein FliJ [K02413]
* GYO_1981: putative flagellar hook-length control protein [K02414]
* fliL (GYO_1985): flagellar basal body-associated protein FliL [K02415]
* fliM (GYO_1986): flagellar motor switch protein FliM [K02416]
* fliN (GYO_1987): flagellar motor switch protein FliN [K02417]
* fliZ (GYO_1989): fliZ protein [K02418]
* fliP (GYO_1990): flagellar biosynthetic protein FliP [K02419]
* fliQ (GYO_1991): flagellar biosynthetic protein FliQ [K02420]
* fliR (GYO_1992): flagellar biosynthetic protein FliR [K02421]
* flhA (GYO_1994): flagellar biosynthesis protein FlhA [K02400]
* flhB (GYO_1993): flagellar biosynthetic protein FlhB [K02401]
* flgB (GYO_1972): flagellar basal-body rod protein FlgB [K02387]
* flgC (GYO_1973): flagellar basal-body rod protein FlgC [K02388]
* GYO_1982: flagellar hook capping protein [K02389]
* flgG (GYO_1983): Flagella basal body rod protein [K02390]
* GYO_4005: Flagella basal body rod protein [K02391]
* flhP (GYO_4004): Flagella basal body rod protein flhP [K02392]
* flgK (GYO_3885): flagellar hook-associated protein FlgK [K02396]
* flgL (GYO_3884): flagellar hook-associated protein 3 [K02397]
* hag2 (GYO_3853): flagellin-2 [K02406]
* hag1 (GYO_3880): flagellin-1 [K02406]
* GYO_3878: flagellar hook-associated protein 2 [K02407]
* fliS (GYO_3877): flagellar protein FliS [K02422]
* fliT (GYO_3876): flagellar protein FilT [K02423]
* GYO_1697: chemotaxis protein motA [K02556]
* GYO_3221: chemotaxis protein PomA [K02556]
* motB (GYO_1696): flagellar stator motB [K02557]
* GYO_3220: flagellar motor protein [K02557]
* flgM (GYO_3887): Anti-sigma-28 factor, FlgM [K02398]
* GYO_0546: YckB [K02424]
* GYO_0576: putative amino-acid ABC transporter extracellular-binding protein yckKprecursor [K02424]
* GYO_2785: RNA polymerase sigma factor RpoD [K03086]
* rpoN (GYO_3754): RNA polymerase sigma-54 factor [K03092]
* GYO_2002: RNA polymerase sigma-D factor [K02405]
